One subsystem of Escherichia coli str. K-12 substr. MG1655 (brsynth/rpExtractSink), a genome-scale metabolic model of Escherichia coli K-12: 4 reactions and 3 genes.
The model file names no subsystems; reactions are grouped by the subsystem or pathway that their identifiers have in BiGG, VMH, KEGG or MetaCyc, so a group may be only a fragment of its pathway.

- dATP + ADP ⇌ ATP + dADP in the cytoplasm. R4DB57A1 (EC 2.7.4.6), encoded by KAD_ECOLI or NDK_ECOLI. Rhea 27674, 27675; KEGG R01137; MetaNetX MNXR101940.
- dADP + ADP ⇌ ATP + dAMP in the cytoplasm. RD1F58F26 (EC 2.7.4.11, 2.7.4.13, 2.7.4.3), encoded by KAD_ECOLI. Rhea 23100, 23101; KEGG R01547; MetaNetX MNXR96117.
- ATP + dGMP ⇌ dGDP + ADP in the cytoplasm. R815BFA1D (EC 2.7.4.12, 2.7.4.13, 2.7.4.8), encoded by KGUA_ECOLI. Rhea 12697, 12698; KEGG R02090; MetaNetX MNXR97320.
- dGTP + ADP ⇌ ATP + dGDP in the cytoplasm. RA1BF3EE5 (EC 2.7.4.6), encoded by KAD_ECOLI or NDK_ECOLI. Rhea 27690, 27691; KEGG R01857; MetaNetX MNXR96118.

Subsystem: metacyc:purine deoxyribonucleosides salvage